Amino Acid Metabolism in an organism or community that the file does not name
Subsystem of SRR9220557.asm1 (Gibbons-Lab/2021_microbiome_course_data), a genome-scale metabolic model of an organism or community that the file does not name. It holds 42 reactions and 24 genes.
The model file names no subsystems; reactions are grouped by the subsystem or pathway that their identifiers have in BiGG, VMH, KEGG or MetaCyc, so a group may be only a fragment of its pathway.

1. 2-Acetolactate methylmutase
   (S)-2-Acetolactate => 2-Oxo-3-hydroxyisovalerate  (cytosol)
   Genes: k141_14_819

2. (R)-2,3-Dihydroxy-3-methylbutanoate:NADP+ oxidoreductase
   (R)-2,3-Dihydroxy-3-methylbutanoate + NADP+ <=> 2-Oxo-3-hydroxyisovalerate + H+ + NADPH  (cytosol)
   Genes: k141_14_819

3. 2 methylbutanal dehydrogenase acid forming
   2 methylbutyraldehyde + H2O + NAD+ <=> 2 methyl butanoic acid + 2 H+ + NADH  (cytosol)

4. Acetolactate synthase, EC 2.2.1.6
   (S)-2-Acetolactate + Thiamine diphosphate <=> Hydroxy ethyl Thiamin diphosphate + Pyruvate  (cytosol)

5. O3-Acetyl-L-serine acetate-lyase (adding hydrogen sulfide)
   O-Acetyl-L-serine + Reduced thioredoxin + Thiosulfate => Acetate + L-Cysteine + Sulfite + Oxidized thioredoxin + H+  (cytosol)
   Genes: k141_14_375

6. Aspartate transaminase
   2-Oxoglutarate + L-Cysteine => L-Glutamate + Mercaptopyruvate  (cytosol)
   Genes: k141_14_632

7. Aminopeptidase
   Ala L glu L + H2O <=> L-Alanine + L-Glutamate  (cytosol)
   Genes: k141_13_334

8. L-alanine dehydrogenase, EC 1.4.1.1
   L-Alanine + H2O + NAD+ => H+ + NADH + Ammonium + Pyruvate  (cytosol)
   Genes: k141_14_91
   Rhea 18405, 18406; KEGG R00396; MetaNetX MNXR95687

9. Aminopeptidase
   Ala L asp L + H2O <=> L-Alanine + L-Aspartate  (cytosol)
   Genes: k141_13_334

10. Aminopeptidase
   H2O + H+ + Met L ala L C8H16N2O3S <=> L-Alanine + L-Methionine  (cytosol)
   Genes: k141_13_334

11. Aminopeptidase
   Gly asp L + H2O <=> L-Aspartate + Glycine  (cytosol)
   Genes: k141_13_334

12. Argininosuccinate synthase, reversible
   L-Aspartate + ATP + L-Citrulline => AMP + N(omega)-(L-Arginino)succinate + Diphosphate + H+  (cytosol)
   Genes: k141_13_179

13. Aminopeptidase
   Gly asn L + H2O <=> L-Asparagine + Glycine  (cytosol)
   Genes: k141_13_334

14. Aminopeptidase
   Gly glu L + H2O <=> L-Glutamate + Glycine  (cytosol)
   Genes: k141_13_334

15. Ornithine transacetylase, EC 2.3.1.35
   N2-Acetyl-L-ornithine + L-Glutamate <=> N-Acetyl-L-glutamate + Ornithine  (cytosol)
   Genes: k141_13_184
   Rhea 15349, 15350; KEGG R02282; MetaNetX MNXR102221

16. Ornithine carbamoyltransferase
   Carbamoyl phosphate + Ornithine <=> L-Citrulline + H+ + Phosphate  (cytosol)
   Genes: k141_13_181

17. Aminopeptidase
   Gly pro L C7H12N2O3 + H2O => Glycine + H+ + L-Proline  (cytosol)
   Genes: k141_13_334

18. Aminopeptidase
   H2O + Proline-histidine-glutamine tripeptide => L-Glutamate + L-Histidine + L-Proline  (cytosol)
   Genes: k141_13_334

19. Aminopeptidase
   H2O + Serine-glutamine-glycine tripeptide => L-Glutamate + Glycine + L-Serine  (cytosol)
   Genes: k141_13_334

20. Carbamoyl-phosphate synthase (glutamine-hydrolysing)
   2 ATP + L-Glutamine + H2O + Bicarbonate => 2 ADP + Carbamoyl phosphate + L-Glutamate + 2 H+ + Phosphate  (cytosol)
   Genes: k141_14_314 and k141_14_315

21. Chorismate synthase
   5-O-(1-Carboxyvinyl)-3-phosphoshikimate => Chorismate + Phosphate  (cytosol)
   Genes: k141_14_112

22. Cystathionine gamma-lyase
   O-Acetyl-L-serine + L-Homocysteine => Acetate + L-Cystathionine + H+  (cytosol)
   Genes: k141_14_374

23. 3-dehydroquinate synthase
   2-Dehydro-3-deoxy-D-arabino-heptonate 7-phosphate => 3-Dehydroquinate + Phosphate  (cytosol)
   Genes: k141_14_111

24. Homoserine kinase
   ATP + L-Homoserine => ADP + O-Phospho-L-homoserine + H+  (cytosol)
   Genes: k141_12_100

25. 3-isopropylmalate dehydrogenase
   3-Carboxy-2-hydroxy-4-methylpentanoate + NAD+ => (2S)-2-isopropyl-3-oxosuccinate + H+ + NADH  (cytosol)
   Genes: k141_12_10

26. (2S)-2-isopropyl-3-oxosuccinate decarboxylation (spontaneous)
   (2S)-2-isopropyl-3-oxosuccinate + H+ => 4-Methyl-2-oxopentanoate + CO2  (cytosol)

27. LL-diaminopimelate aminotransferase, EC 2.6.1.83
   LL-2,6-Diaminoheptanedioate + 2-Oxoglutarate => L-Glutamate + H2O + H+ + 2,3,4,5-Tetrahydrodipicolinate  (cytosol)
   Genes: k141_14_354
   Rhea 23988, 23989; KEGG R07613; MetaNetX MNXR97144

28. L-Histidinol NAD oxidoreductase
   L-Histidinol + NAD+ => H+ + L-Histidinal + NADH  (cytosol)
   Genes: k141_13_379

29. L-Histidinal NAD oxidoreductase
   H2O + L-Histidinal + NAD+ => 2 H+ + L-Histidine + NADH  (cytosol)
   Genes: k141_13_379

30. 5-methyltetrahydropteroyltriglutamate methyltransferase
   S-Adenosyl-L-homocysteine + H+ + 5 Methyltetrahydropteroyltri L glutamate C25H36N8O12 <=> S-Adenosyl-L-methionine + Tetrahydropteroyltri L glutamate C24H34N8O12  (cytosol)
   Genes: k141_14_53

31. Pyridoxal-5-phosphate synthase
   Glyceraldehyde 3-phosphate + L-Glutamine + Alpha-D-Ribose 5-phosphate => L-Glutamate + 3 H2O + H+ + Phosphate + Pyridoxal 5'-phosphate  (cytosol)
   Genes: k141_12_91 and k141_12_92
   MetaNetX MNXR103011

32. Pyridoxal-5-phosphate synthase
   Glyceraldehyde 3-phosphate + L-Glutamine + D-Ribulose 5-phosphate => L-Glutamate + 3 H2O + H+ + Phosphate + Pyridoxal 5'-phosphate  (cytosol)
   Genes: k141_12_91 and k141_12_92

33. Phosphoribosyl-ATP pyrophosphatase
   H2O + 1-(5-Phosphoribosyl)-ATP => Diphosphate + 1-(5-Phosphoribosyl)-AMP + H+  (cytosol)
   Genes: k141_13_131

34. 2 oxobutanoyl coa phosphotransacetylation
   2-Methylbutanoyl-CoA + Phosphate => 2 methylbutanoyl p + CoA  (cytosol)
   Genes: k141_14_130

35. 2 methylbutanoyl p acyl kinase
   2 methylbutanoyl p + ADP => 2 methyl butanoic acid + ATP  (cytosol)
   Genes: k141_14_129

36. Isovaleryl coa phosphotransacetylation
   Isovaleryl-CoA + Phosphate => CoA + Isovaleryl phosphate  (cytosol)
   Genes: k141_14_130

37. Isovaleryl p acyl kinase
   ADP + Isovaleryl phosphate => 3 methylbutanoic acid + ATP  (cytosol)
   Genes: k141_14_129

38. Isobutyryl phosphotransacetylase
   Isobutyryl-CoA + Phosphate => CoA + Isobutyryl phosphate  (cytosol)
   Genes: k141_14_130

39. Isobutyryl p acyl kinase
   ADP + Isobutyryl phosphate => 2 methylpropanoic acid + ATP  (cytosol)
   Genes: k141_14_129

40. 2 methylpropanoic acid transport H symport
   2 methylpropanoic acid [cytosol] + H+ [cytosol] <=> 2 methylpropanoic acid [extracellular space] + H+ [extracellular space]

41. Phospho-threonine phosphatase
   H2O + L-Threonine O-3-phosphate <=> Phosphate + L-Threonine  (cytosol)
   Genes: k141_14_850

42. Phenylpyruvate oxidation chemical
   O2 + Phenylpyruvate => Benzaldehyde + H+ + Oxalate  (cytosol)